One subsystem of EcuniculiEC2 (maureencarey/paradigm), a genome-scale metabolic model of an organism or community that the file does not name: 5 reactions and 4 genes.
The model file names no subsystems; reactions are grouped by the subsystem or pathway that their identifiers have in BiGG, VMH, KEGG or MetaCyc, so a group may be only a fragment of its pathway.

1. 2-Methylacetyl-CoA thiolase, EC 2.3.1.16, 2.3.1.9
   2-Methyl-3-acetoacetyl-CoA + CoA => Acetyl-CoA + Propanoyl-CoA  (cytosol)
   Genes: AEWQ_060870-t26_1-p1
   Rhea 30722, 30719; KEGG R00927; MetaNetX MNXR95195

2. Hydroxymethylglutaryl-coa synthase, EC 2.3.3.10
   Acetoacetyl-CoA + Acetyl-CoA + H2O => CoA + Hydroxymethylglutaryl CoA  (cytosol)
   Genes: AEWQ_100420-t26_1-p1
   MetaNetX MNXR100660

3. 2-oxoisovalerate dehydrogenase (acylating; 4-methyl-2-oxopentaoate), EC 1.2.1.25
   4-Methyl-2-oxopentanoate + CoA + NAD+ => CO2 + Isovaleryl-CoA + NADH  (cytosol)
   Genes: (AEWQ_041110-t26_1-p1 and AEWQ_091080-t26_1-p1) or AEWQ_041110-t26_1-p1 or AEWQ_091080-t26_1-p1
   Rhea 25177, 25178; KEGG R01651; MetaNetX MNXR102172

4. 2-oxoisovalerate dehydrogenase (acylating; 3-methyl-2-oxobutanoate), EC 1.2.1.25
   3-Methyl-2-oxobutanoate + CoA + NAD+ => CO2 + Isobutyryl-CoA + NADH  (cytosol)
   Genes: (AEWQ_041110-t26_1-p1 and AEWQ_091080-t26_1-p1) or AEWQ_041110-t26_1-p1 or AEWQ_091080-t26_1-p1
   Rhea 14000, 13999; KEGG R01210; MetaNetX MNXR102173

5. 2-oxoisovalerate dehydrogenase (acylating; 3-methyl-2-oxopentanoate), EC 1.2.1.25
   (S)-3-Methyl-2-oxopentanoate + CoA + NAD+ => 2-Methylbutanoyl-CoA + CO2 + NADH  (cytosol)
   Genes: (AEWQ_041110-t26_1-p1 and AEWQ_091080-t26_1-p1) or AEWQ_041110-t26_1-p1 or AEWQ_091080-t26_1-p1
   Rhea 30910, 30907; MetaNetX MNXR102174

Subsystem: Valine, leucine and isoleucine degradation